SRR9220611.asm1 (Gibbons-Lab/2021_microbiome_course_data): Cofactor and Prosthetic Group Metabolism
Organism: an organism or community that the file does not name
22 reactions and 28 genes.
The model file names no subsystems; reactions are grouped by the subsystem or pathway that their identifiers have in BiGG, VMH, KEGG or MetaCyc, so a group may be only a fragment of its pathway.

1. Alkaline phosphatase (Dihydroneopterin) (AKP1_2)
   2-Amino-4-hydroxy-6-(erythro-1,2,3-trihydroxypropyl)dihydropteridine triphosphate + 3 H2O → Dihydroneopterin + 2 H+ + 3 Phosphate  (cytosol)
   Genes: k141_108_113

2. GTP cyclohydrolase II (GTPCII_1)
   GTP + 3 H2O → 2 5 Diamino 6 hydroxy 4 5 phosphoribosylamino pyrimidine + Formate + 2 H+ + Diphosphate  (cytosol)
   Genes: k141_71_79

3. ATP:GTP 3'-diphosphotransferase (GTPDPK_1), EC 2.7.6.5
   ATP + GTP → AMP + Guanosine 3'-diphosphate 5'-triphosphate + H+  (cytosol)
   Genes: k141_83_25

4. Hydroxymethylpyrimidine kinase (ATP) (HMPK1_1)
   4-Amino-5-hydroxymethyl-2-methylpyrimidine + ATP → 4-Amino-2-methyl-5-phosphomethylpyrimidine + ADP + H+  (cytosol)
   Genes: k141_59_151

5. 6-hydroxymethyl-dihydropterin pyrophosphokinase (HPPK2_1)
   6-hydroxymethyl dihydropterin + ATP → 6-hydroxymethyl-dihydropterin pyrophosphate + AMP + H+  (cytosol)
   Genes: k141_79_314

6. Lipoate-ATP adenylate transferase (LIPATPT_2)
   ATP + H+ + Lipoate → Lipoyl-AMP + Diphosphate  (cytosol)
   Genes: k141_79_157

7. Nicotinamide ribonucleotide phosphohydrolase (NMNHYD_1)
   H2O + NMN → Phosphate + N Ribosylnicotinamide  (cytosol)
   Genes: k141_57_75

8. Purine-nucleoside phosphorylase (PNP_1)
   Phosphate + N Ribosylnicotinamide ⇌ Nicotinamide + Alpha-D-Ribose 1-phosphate + H+  (cytosol)
   Genes: k141_79_155

9. Nucleotide phosphatase (NP1_1)
   Nicotinate D-ribonucleoside + Phosphate ⇌ Nicotinate + Alpha-D-Ribose 1-phosphate + H+  (cytosol)
   Genes: k141_79_155

10. Pantothenate synthase (PANTS_1)
   Beta-Alanine + ATP + (R)-Pantoate → AMP + (R)-Pantothenate + Diphosphate + H+  (cytosol)
   Genes: k141_79_306

11. Phosphopantothenate-cysteine ligase (PPNCL2_1)
   D-4'-Phosphopantothenate + CTP + L-Cysteine → N-((R)-4-Phosphopantothenoyl)-L-cysteine + CMP + Diphosphate + H+  (cytosol)
   Genes: k141_83_56

12. Pyridoxal kinase (PYDXK_1)
   ATP + Pyridoxal → ADP + Pyridoxal 5'-phosphate + H+  (cytosol)
   Genes: k141_59_151

13. Riboflavin synthase (RBFSa_1)
   4-(1-D-Ribitylamino)-5-aminouracil + 3,4-dihydroxy-2-butanone 4-phosphate → 6,7-Dimethyl-8-(1-D-ribityl)lumazine + 2 H2O + Phosphate  (cytosol)
   Genes: k141_108_81

14. Staphyloferrin A Mediated Iron Acquisition (SMIA1)
   Fe2+ + Staphyloferrin A ⇌ Iron bound extracellular staphyloferrin A  (extracellular space)
   Genes: k141_14_60 and k141_14_62 and k141_71_97

15. Staphyloferrin B Mediated Iron Acquisition (SMIB1)
   Fe2+ + Staphyloferrin B ⇌ Iron bound extracellular staphyloferrin B  (extracellular space)
   Genes: k141_14_60 and k141_14_62 and k141_71_97

16. Superoxide dismutase (SPODM_1)
   2 Superoxide anion + 2 H+ → Hydrogen peroxide + O2  (cytosol)
   Genes: k141_57_39

17. Hydrogen peroxide reductase (thioredoxin) (THIORDXi), EC 1.11.1.15, 1.11.1.16
   Hydrogen peroxide + Reduced thioredoxin → 2 H2O + Oxidized thioredoxin  (cytosol)
   Genes: k141_14_43 or k141_19_17 or k141_29_259 or (k141_106_47 and k141_94_29) or (k141_14_43 and k141_19_17) or (k141_19_17 and k141_94_29) or (k141_94_29 and k141_95_6) or (k141_14_42 and k141_14_43 and k141_19_17) or (k141_14_42 and k141_14_43 and k141_95_6)

18. Thiazole phosphate synthesis (THZPSN_1)
   ATP + L-Cysteine + 1-deoxy-D-xylulose 5-phosphate + L-Tyrosine → 4-Hydroxy-benzyl alcohol + 4-Methyl-5-(2-phosphoethyl)-thiazole + L-Alanine + AMP + CO2 + H2O + Diphosphate + H+  (cytosol)
   Genes: k141_94_83

19. Uroporphyrinogen methyltransferase (UPP3MT_3)
   2 S-Adenosyl-L-methionine + Uroporphyrinogen III → 2 S-Adenosyl-L-homocysteine + Dihydrosirohydrochlorin + H+  (cytosol)
   Genes: k141_22_165

20. Glycine-cleavage complex (GCCa_1)
   GcvH N6-(lipoyl)lysine + Glycine + H+ → CO2 + S-Aminomethyldihydrolipoylprotein (gcvH)  (cytosol)
   Genes: k141_71_252 and k141_71_253

21. Glycine cleavage complex (GCCb_1)
   S-Aminomethyldihydrolipoylprotein (gcvH) + 5,6,7,8-Tetrahydrofolate → Dihydrolipolprotein (gcvH) + 5,10-Methylenetetrahydrofolate + Ammonium  (cytosol)
   Genes: k141_71_251 and k141_71_252

22. Glycine-cleavage complex (GCCc_1)
   Dihydrolipolprotein (gcvH) + NAD+ ⇌ GcvH N6-(lipoyl)lysine + H+ + NADH  (cytosol)
   Genes: k141_71_252 and k141_79_288